One subsystem of Path2Models BMID000000141144, a genome-scale metabolic model of Pseudomonas fluorescens (strain Pf0-1): 22 reactions and 57 genes.
The model assigns no subsystems; reactions are grouped by the KEGG pathway of their KEGG reaction, so a group may be only a fragment of its pathway. Arrows are two-way because the pipeline did not curate directions.

- H(+) + L-glutamine zwitterion + ADP + phosphate ⇌ NH4(+) + ATP + L-glutamate in the intracellular. L-Glutamate:ammonia ligase (ADP-forming) (EC 6.3.1.2), encoded by Pfl01_0344 or Pfl01_2057 or Pfl01_2122 or Pfl01_2143 or Pfl01_2828 or Pfl01_4259 or Pfl01_5407 or Pfl01_5408 or Pfl01_1917 or Pfl01_3373 or MetaCyc_GJBD_2096_MONOMER or MetaCyc_GJBD_352_MONOMER or MetaCyc_GJBD_2161_MONOMER or MetaCyc_GJBD_2182_MONOMER or MetaCyc_GJBD_2874_MONOMER or MetaCyc_GJBD_4319_MONOMER or MetaCyc_GJBD_5496_MONOMER or MetaCyc_GJBD_5497_MONOMER.
- H(+) + 2-oxoglutarate + L-glutamine zwitterion + NADPH ⇌ NADP(+) + 2 L-glutamate in the intracellular. L-Glutamate:NADP+ oxidoreductase (transaminating) (EC 1.4.1.13), encoded by Pfl01_0413 or Pfl01_0414 or Pfl01_3442 or Pfl01_3206 or Pfl01_4874 or Pfl01_4100 or MetaCyc_GJBD_421_MONOMER or MetaCyc_GJBD_422_MONOMER.
- H(+) + NADH(2-) + 2-oxoglutarate + L-glutamine zwitterion ⇌ NAD(+) + 2 L-glutamate in the intracellular. L-glutamate:NAD+ oxidoreductase (transaminating) (EC 1.4.1.14), encoded by Pfl01_0413 or Pfl01_0414 or Pfl01_3442 or Pfl01_3206 or Pfl01_4874 or Pfl01_4100.
- H2O + NAD(+) + L-glutamate ⇌ H(+) + NADH(2-) + NH4(+) + 2-oxoglutarate in the intracellular. L-glutamate:NAD+ oxidoreductase (deaminating) (EC 1.4.1.2, 1.4.1.3, 1.4.1.4), encoded by Pfl01_3206 or Pfl01_4874 or Pfl01_0413 or Pfl01_0414 or Pfl01_3442 or MetaCyc_GJBD_3254_MONOMER.
- H2O + NADP(+) + L-glutamate ⇌ H(+) + NH4(+) + 2-oxoglutarate + NADPH in the intracellular. L-Glutamate:NADP+ oxidoreductase (deaminating) (EC 1.4.1.13, 1.4.1.2, 1.4.1.3, 1.4.1.4), encoded by Pfl01_4874 or Pfl01_0413 or Pfl01_0414 or Pfl01_3206 or Pfl01_3442 or MetaCyc_GJBD_421_MONOMER or MetaCyc_GJBD_422_MONOMER or MetaCyc_GJBD_4953_MONOMER.
- 2 H(+) + 2 reduced ferredoxin + 2-oxoglutarate + L-glutamine zwitterion ⇌ 2 oxidized ferredoxin + 2 L-glutamate in the intracellular. L-glutamate:ferredoxin oxidoreductase (transaminating) (EC 1.4.7.1), encoded by MetaCyc_GJBD_4625_MONOMER.
- nitrite + 2 oxidized ferredoxin + H2O ⇌ 2 reduced ferredoxin + nitrate in the intracellular. nitrite:ferredoxin oxidoreductase (EC 1.7.7.2), encoded by Pfl01_1779.
- 7 H(+) + nitrite + 6 reduced ferredoxin ⇌ NH4(+) + 6 oxidized ferredoxin + 2 H2O in the intracellular. Ammonia:ferredoxin oxidoreductase (EC 1.7.7.1), encoded by Pfl01_1780 or Pfl01_1781.
- 5 H(+) + 3 NADH(2-) + nitrite ⇌ NH4(+) + 2 H2O + 3 NAD(+) in the intracellular. NIRBD-RXN.c (EC 1.6.6.-, 1.7.1.4), encoded by Pfl01_1780 or Pfl01_1781.
- H(+) + NADH(2-) + nitrate ⇌ nitrite + H2O + NAD(+) in the intracellular. nitrite:NAD+ oxidoreductase (EC 1.17.3.2, 1.7.1.1, 1.7.1.2), encoded by Pfl01_1779 or MetaCyc_GJBD_1807_MONOMER.
- nitrite + H2O + an oxidized electron acceptor ⇌ nitrate + AH2 in the intracellular. nitrite:acceptor oxidoreductase (EC 1.7.99.4), encoded by Pfl01_1779.
- H(+) + nitrate + NADPH ⇌ nitrite + H2O + NADP(+) in the intracellular. nitrite:NADP+ oxidoreductase (EC 1.7.1.1, 1.7.1.2, 1.7.1.3), encoded by Pfl01_1779.
- 5 H(+) + nitrite + 3 NADPH ⇌ NH4(+) + 2 H2O + 3 NADP(+) in the intracellular. Nitrite reductase (NAD(P)H) (EC 1.7.1.4), encoded by Pfl01_1780 or Pfl01_1781 or MetaCyc_GJBD_1808_MONOMER or MetaCyc_GJBD_1809_MONOMER.
- 2 H2O + a nitrile ⇌ NH4(+) + fatty acid anion in the intracellular. Nitrile aminohydrolase (EC 3.5.5.1, 3.5.5.2, 3.5.5.5, 3.5.5.7), encoded by Pfl01_2571 or MetaCyc_GJBD_862_MONOMER or MetaCyc_GJBD_2416_MONOMER or MetaCyc_GJBD_2617_MONOMER or MetaCyc_GJBD_3735_MONOMER or MetaCyc_GJBD_4623_MONOMER or MetaCyc_GJBD_4661_MONOMER or MetaCyc_GJBD_5244_MONOMER.
- 3 H(+) + carbamoyl phosphate(2-) + 2 ADP + phosphate ⇌ CO(2) + NH4(+) + H2O + 2 ATP in the intracellular. Carbon-dioxide:ammonia ligase (ADP-forming,carbamate-phosphorylating) (EC 6.3.4.16), encoded by Pfl01_4388.
- H(+) + bicarbonate ⇌ CO(2) + H2O in the intracellular. carbonate hydro-lyase (carbon-dioxide-forming) (EC 1.6.5.4, 4.2.1.1), encoded by Pfl01_0082 or Pfl01_2731 or Pfl01_3371 or Pfl01_4773 or MetaCyc_GJBD_82_MONOMER or MetaCyc_GJBD_4843_MONOMER or MetaCyc_GJBD_2777_MONOMER or MetaCyc_GJBD_3419_MONOMER.
- H(+) + CO(2) + carbamate ⇌ H(+) + isocyanic acid + bicarbonate in the intracellular. Cyanate C-N-lyase (EC 4.2.1.104), encoded by Pfl01_3369.
- 2 H(+) + carbamate ⇌ CO(2) + NH4(+) in the intracellular. carbamate hydro-lyase (EC 3.5.1.110, 4.2.1.104), no gene assigned.
- 6 H(+) + nitrite + 6 ferrocytochrome c ⇌ NH4(+) + 2 H2O + 6 ferricytochrome c in the intracellular. ammonia:ferricytochrome-c oxidoreductase (EC 1.7.2.2), encoded by Pfl01_1780 or Pfl01_1781.
- formamide + H2O ⇌ NH4(+) + formate in the intracellular. Formamide amidohydrolase (EC 3.5.1.49), encoded by MetaCyc_GJBD_2119_MONOMER or MetaCyc_GJBD_5786_MONOMER.
- H(+) + nitrite + H2O + flavin mononucleotide + acetaldehyde ⇌ FMNH2 + nitroethane + dioxygen in the intracellular. ethylnitronate:oxygen 2-oxidoreductase (nitrite-forming) (EC 1.13.12.16), encoded by Pfl01_2940 or Pfl01_5104.
- ATP + carbamate ⇌ carbamoyl phosphate(2-) + ADP in the intracellular. ATP:carbamate phosphotransferase (EC 2.7.2.2, 6.3.4.16), encoded by Pfl01_4388.

Genes: Pfl01_0413, Pfl01_0414, Pfl01_3442, Pfl01_3206, Pfl01_4874, Pfl01_4100, MetaCyc_GJBD_421_MONOMER, MetaCyc_GJBD_422_MONOMER, MetaCyc_GJBD_3254_MONOMER, MetaCyc_GJBD_4953_MONOMER, Pfl01_0344, Pfl01_2057, Pfl01_2122, Pfl01_2143, Pfl01_2828, Pfl01_4259, Pfl01_5407, Pfl01_5408, Pfl01_1917, Pfl01_3373, MetaCyc_GJBD_2096_MONOMER, MetaCyc_GJBD_352_MONOMER, MetaCyc_GJBD_2161_MONOMER, MetaCyc_GJBD_2182_MONOMER, MetaCyc_GJBD_2874_MONOMER, MetaCyc_GJBD_4319_MONOMER, MetaCyc_GJBD_5496_MONOMER, MetaCyc_GJBD_5497_MONOMER, Pfl01_1779, Pfl01_2940, Pfl01_5104, Pfl01_1780, Pfl01_1781, MetaCyc_GJBD_1808_MONOMER, MetaCyc_GJBD_1809_MONOMER, Pfl01_2571, MetaCyc_GJBD_862_MONOMER, MetaCyc_GJBD_2416_MONOMER, MetaCyc_GJBD_2617_MONOMER, MetaCyc_GJBD_3735_MONOMER, MetaCyc_GJBD_4623_MONOMER, MetaCyc_GJBD_4661_MONOMER, MetaCyc_GJBD_5244_MONOMER, Pfl01_0082, Pfl01_2731, Pfl01_3371, Pfl01_4773, MetaCyc_GJBD_82_MONOMER, MetaCyc_GJBD_4843_MONOMER, MetaCyc_GJBD_2777_MONOMER, MetaCyc_GJBD_3419_MONOMER, Pfl01_3369, Pfl01_4388, MetaCyc_GJBD_1807_MONOMER, MetaCyc_GJBD_2119_MONOMER, MetaCyc_GJBD_5786_MONOMER, MetaCyc_GJBD_4625_MONOMER

Subsystem: Nitrogen metabolism